# Cardiolipin Biosynthesis CL(10:0/i-14:0/15:0/16:0) (SMP0181034, PW182726)

Organism: Homo sapiens
Category: Metabolite Pathway / Metabolic

## Summary
Cardiolipin (CL) is an important component of the inner mitochondrial membrane where it constitutes about 20% of the total lipid composition. It is essential for the optimal function of numerous enzymes that are involved in mitochondrial energy metabolism (Wikipedia). Cardiolipin biosynthesis occurs mainly in the mitochondria, but there also exists an alternative synthesis route for CDP-diacylglycerol that takes place in the endoplasmic reticulum. This second route may supplement this pathway. All membrane-localized enzymes are coloured dark green in the image. First, dihydroxyacetone phosphate (or glycerone phosphate) from glycolysis is used by the cytosolic enzyme glycerol-3-phosphate dehydrogenase [NAD(+)] to synthesize sn-glycerol 3-phosphate. Second, the mitochondrial outer membrane enzyme glycerol-3-phosphate acyltransferase esterifies an acyl-group to the sn-1 position of sn-glycerol 3-phosphate to form 1-acyl-sn-glycerol 3-phosphate (lysophosphatidic acid or LPA). Third, the enzyme 1-acyl-sn-glycerol-3-phosphate acyltransferase converts LPA into phosphatidic acid (PA or 1,2-diacyl-sn-glycerol 3-phosphate) by esterifying an acyl-group to the sn-2 position of the glycerol backbone. PA is then transferred to the inner mitochondrial membrane to continue cardiolipin synthesis. Fourth, magnesium-dependent phosphatidate cytidylyltransferase catalyzes the conversion of PA into CDP-diacylglycerol. Fifth, CDP-diacylglycerol--glycerol-3-phosphate 3-phosphatidyltransferase synthesizes phosphatidylglycerophosphate (PGP). Sixth, phosphatidylglycerophosphatase and protein-tyrosine phosphatase dephosphorylates PGP to form phosphatidylglycerol (PG). Last, cardiolipin synthase catalyzes the synthesis of cardiolipin by transferring a phosphatidyl group from a second CDP-diacylglycerol to PG. It requires a divalent metal cation cofactor.

## Reactions among these elements
1. Dihydroxyacetone phosphate + NADH => Glycerol 3-phosphate + NAD; catalyst: Glycerol-3-phosphate dehydrogenase [NAD(+)], cytoplasmic (GPD1)
2. Decanoyl-CoA + Glycerol 3-phosphate => Coenzyme A + LysoPA(10:0/0:0); catalyst: Glycerol-3-phosphate acyltransferase (GPAM), glycerol-3-phosphate acyltransferase
3. LysoPA(10:0/0:0) + Isotetradecanoyl-CoA => Coenzyme A + PA(10:0/i-14:0); catalyst: 1-Acyl-sn-glycerol-3-phosphate acyltransferase epsilon

## Proteins
Glycerol-3-phosphate dehydrogenase [NAD(+)], cytoplasmic (GPD1, P21695); 1-Acyl-sn-glycerol-3-phosphate acyltransferase epsilon (AGPAT5, Q9NUQ2); Phosphatidate cytidylyltransferase 2 (CDS2, O95674); CDP-diacylglycerol--glycerol-3-phosphate 3-phosphatidyltransferase, mitochondrial (PGS1, Q32NB8); Phosphatidylglycerophosphatase and protein-tyrosine phosphatase 1 (PTPMT1, Q8WUK0); Cardiolipin synthase (CRLS1, Q9UJA2); Glycerol-3-phosphate acyltransferase

## Genes in the diagram
GPAM

## Metabolites
CDP-DG(15:0/16:0); Coenzyme A; Cytidine monophosphate; Cytidine triphosphate; Decanoyl-CoA; Dihydroxyacetone phosphate; Glycerol 3-phosphate; Hydrogen Ion; Isotetradecanoyl-CoA; LysoPA(10:0/0:0); NAD; NADH; PA(10:0/i-14:0); PG(16:0/16:0); Phosphate; Pyrophosphate; Water

## References
PMID 16678169, PMID 21173190, PMID 22409430, PMID 18238778, PMID 16460752, PMID 24549054, PMID 7772607, PMID 14702039, PMID 17974005